A KEGG organism pathway
Organism: Bacillus anthracis Sterne (Prokaryotes > Bacteria > Bacilli > Bacillus)
Projected from a reference pathway through KEGG orthologs, so not all of it need apply to this organism.

[Reactions]
- 3-Oxo-OPC8-CoA => OPC6-CoA. OPC6-CoA + Acetyl-CoA <=> CoA + 3-Oxo-OPC8-CoA (R07891, EC 2.3.1.16). Catalysed by acetyl-CoA acyltransferase: BAS4876.
- 3-Oxo-OPC6-CoA => OPC4-CoA. OPC4-CoA + Acetyl-CoA <=> CoA + 3-Oxo-OPC6-CoA (R07895, EC 2.3.1.16). Catalysed by acetyl-CoA acyltransferase: BAS4876.
- 3-Oxo-OPC4-CoA => (+)-7-Isojasmonic acid CoA. (+)-7-Isojasmonic acid CoA + Acetyl-CoA <=> CoA + 3-Oxo-OPC4-CoA (R07899, EC 2.3.1.16). Catalysed by acetyl-CoA acyltransferase: BAS4876.

The pathway described above: alpha-Linolenic acid metabolism - Bacillus anthracis Sterne
KEGG pathway bat00592
Class: Metabolism > Lipid metabolism
